Inositol phosphate metabolism in Providencia alcalifaciens DSM 30120
Subsystem of AGORA 1.03 Providencia alcalifaciens DSM 30120, a genome-scale metabolic model of Providencia alcalifaciens DSM 30120. It holds 3 reactions and 1 gene.

- Water + 1D-myo-inositol 1-phosphate(2-) -> myo-inositol + hydrogenphosphate in the cytosol. Myo-Inositol 1-Phosphatase (EC 3.1.3.25), encoded by 520999.6.peg.1531.
- Water + 1D-myo-inositol 3-phosphate(2-) -> myo-inositol + hydrogenphosphate in the cytosol. Myo-Inositol 3-Phosphatase (EC 3.1.3.25), encoded by 520999.6.peg.1531.
- Water + 1D-myo-inositol 4-phosphate(2-) -> myo-inositol + hydrogenphosphate in the cytosol. Myo-Inositol 4-Phosphatase (EC 3.1.3.25), encoded by 520999.6.peg.1531.